KBase model GCF_000017865.1: Reactions with no subsystem (part 2 of 2)
Organism: Pseudothermotoga lettingae TMO
190 reactions and 148 genes.

reaction | equation | compartment | EC | gene rule | PMID
8-methyl-3-hydroxy-decanoyl-ACP hydro-lyase | 8-methyl-3-hydroxy-decanoyl-ACP → H2O + 8-methyl-trans-dec-2-enoyl-ACP | cytosol | 4.2.1.0 | - | -
8-methyl-trans-dec-2-enoyl-ACP:NADP+ oxidoreductase (A-specific) | NADPH + H+ + 8-methyl-trans-dec-2-enoyl-ACP → NADP + 8-methyl-decanoyl-ACP | cytosol | 1.3.1.0 | - | -
8-methyl-decanoyl-ACP:malonyl-[acyl-carrier-protein] C-acyltransferase (decarboxylating) | Malonyl-acyl-carrierprotein- + 8-methyl-decanoyl-ACP → CO2 + ACP + 10-methyl-3-oxo-dodecanoyl-ACP | cytosol | 2.3.1.0 | TLET_RS02185 and TLET_RS05460 and TLET_RS05500 | -
10-methyl-3-oxo-dodecanoyl-ACP:NADP+ oxidoreductase | NADPH + H+ + 10-methyl-3-oxo-dodecanoyl-ACP ⇌ NADP + 10-methyl-3-hydroxy-dodecanoyl-ACP | cytosol | 1.1.1.0 | TLET_RS05470 | -
10-methyl-3-hydroxy-dodecanoyl-ACP hydro-lyase | 10-methyl-3-hydroxy-dodecanoyl-ACP → H2O + 10-methyl-trans-dodec-2-enoyl-ACP | cytosol | 4.2.1.0 | - | -
10-methyl-trans-dodec-2-enoyl-ACP:NADP+ oxidoreductase (A-specific) | NADPH + H+ + 10-methyl-trans-dodec-2-enoyl-ACP → NADP + 10-methyl-dodecanoyl-ACP | cytosol | 1.3.1.0 | - | -
10-methyl-dodecanoyl-ACP:malonyl-[acyl-carrier-protein] C-acyltransferase (decarboxylating) | Malonyl-acyl-carrierprotein- + 10-methyl-dodecanoyl-ACP → CO2 + ACP + 12-methyl-3-oxo-tetra-decanoyl-ACP | cytosol | 2.3.1.0 | TLET_RS02185 and TLET_RS05460 and TLET_RS05500 | -
12-methyl-3-oxo-tetra-decanoyl-ACP:NADP+ oxidoreductase | NADPH + H+ + 12-methyl-3-oxo-tetra-decanoyl-ACP ⇌ NADP + 12-methyl-3-hydroxy-tetra-decanoyl-ACP | cytosol | 1.1.1.0 | TLET_RS05470 | -
12-methyl-3-hydroxy-tetra-decanoyl-ACP hydro-lyase | 12-methyl-3-hydroxy-tetra-decanoyl-ACP → H2O + 12-methyl-trans-tetra-dec-2-enoyl-ACP | cytosol | 4.2.1.0 | - | -
12-methyl-trans-tetra-dec-2-enoyl-ACP:NADP+ oxidoreductase (A-specific) | NADPH + H+ + 12-methyl-trans-tetra-dec-2-enoyl-ACP → NADP + 12-methyl-tetra-decanoyl-ACP | cytosol | 1.3.1.0 | - | -
12-methyl-tetra-decanoyl-ACP:malonyl-[acyl-carrier-protein] C-acyltransferase (decarboxylating) | Malonyl-acyl-carrierprotein- + 12-methyl-tetra-decanoyl-ACP → CO2 + ACP + 14-methyl-3-oxo-hexa-decanoyl-ACP | cytosol | 2.3.1.0 | TLET_RS05460 and TLET_RS05500 and TLET_RS02185 | -
14-methyl-3-oxo-hexa-decanoyl-ACP:NADP+ oxidoreductase | NADPH + H+ + 14-methyl-3-oxo-hexa-decanoyl-ACP ⇌ NADP + 14-methyl-3-hydroxy-hexa-decanoyl-ACP | cytosol | 1.1.1.0 | TLET_RS05470 | -
14-methyl-3-hydroxy-hexa-decanoyl-ACP hydro-lyase | 14-methyl-3-hydroxy-hexa-decanoyl-ACP → H2O + 14-methyl-trans-hexa-dec-2-enoyl-ACP | cytosol | 4.2.1.0 | - | -
14-methyl-trans-hexa-dec-2-enoyl-ACP:NADP+ oxidoreductase (A-specific) | NADPH + H+ + 14-methyl-trans-hexa-dec-2-enoyl-ACP → NADP + 14-methyl-hexa-decanoyl-ACP | cytosol | 1.3.1.0 | - | -
DNA replication | → DNA replication | cytosol | - | TLET_RS10155 and TLET_RS07230 and TLET_RS07785 and TLET_RS10240 and TLET_RS05405 and TLET_RS07790 and TLET_RS10585 and TLET_RS02300 and TLET_RS10605 and TLET_RS07630 and TLET_RS05695 and TLET_RS02790 and TLET_RS04245 and TLET_RS05125 and TLET_RS01005 and TLET_RS02490 and TLET_RS03610 and TLET_RS01780 and TLET_RS05205 and TLET_RS00750 | -
aminopeptidase | H2O + gly-asp-L ⇌ Glycine + L-Aspartate | cytosol | 3.4.13.18 | TLET_RS03075 or (TLET_RS01105 and TLET_RS07750) or TLET_RS01100 | -
Gly-Phe aminopeptidase | H2O + Gly-Phe ⇌ Glycine + L-Phenylalanine | cytosol | 3.4.11.2 | TLET_RS03075 or (TLET_RS01105 and TLET_RS07750) or TLET_RS01100 | -
aminopeptidase | H2O + L-alanylglycine ⇌ Glycine + L-Alanine | cytosol | 3.4.13.18 | TLET_RS03075 or (TLET_RS01105 and TLET_RS07750) or TLET_RS01100 | -
Gly-Try aminopeptidase | H2O + Gly-Tyr ⇌ Glycine + L-Tyrosine | cytosol | 3.4.11.2 | TLET_RS03075 or (TLET_RS01105 and TLET_RS07750) or TLET_RS01100 | -
aminopeptidase | H2O + Gly-Gln ⇌ Glycine + L-Glutamine | cytosol | 3.4.13.18 | TLET_RS03075 or (TLET_RS01105 and TLET_RS07750) or TLET_RS01100 | -
Gly-Cys aminopeptidase | H2O + Gly-Cys ⇌ Glycine + L-Cysteine | cytosol | 3.4.11.2 | TLET_RS03075 or (TLET_RS01105 and TLET_RS07750) or TLET_RS01100 | -
methionyl aminopeptidase | H2O + gly-glu-L ⇌ L-Glutamate + Glycine | cytosol | - | TLET_RS03075 or (TLET_RS01105 and TLET_RS07750) or TLET_RS01100 | -
10-Formyltetrahydrofolate:L-glutamate ligase (ADP-forming) | ATP + L-Glutamate + 10-Formyltetrahydrofolate → ADP + Phosphate + H+ + 10-Formyl-THF-L-glutamate | cytosol | 6.3.2.12, 6.3.2.17 | TLET_RS10205 | -
methionyl aminopeptidase | H2O + ala-L-glu-L ⇌ L-Glutamate + L-Alanine | cytosol | - | TLET_RS03075 or (TLET_RS01105 and TLET_RS07750) or TLET_RS01100 | -
4-Hydroxy-L-glutamate:2-oxoglutarate aminotransferase | 2-Oxoglutarate + 4-Hydroxy-L-glutamate ⇌ L-Glutamate + 4-Hydroxy-2-oxoglutarate | cytosol | 2.6.1.23 | TLET_RS02535 and TLET_RS01530 | -
methionyl aminopeptidase | H2O + ala-L-Thr-L ⇌ L-Alanine + L-Threonine | cytosol | - | TLET_RS03075 or (TLET_RS01105 and TLET_RS07750) or TLET_RS01100 | -
aminopeptidase | H2O + Ala-Gln ⇌ L-Alanine + L-Glutamine | cytosol | 3.4.13.18 | TLET_RS03075 or (TLET_RS01105 and TLET_RS07750) or TLET_RS01100 | -
aminopeptidase | H2O + ala-L-asp-L ⇌ L-Alanine + L-Aspartate | cytosol | 3.4.13.18 | TLET_RS03075 or (TLET_RS01105 and TLET_RS07750) or TLET_RS01100 | -
aminopeptidase | H2O + Ala-His ⇌ L-Alanine + L-Histidine | cytosol | 3.4.13.18 | TLET_RS03075 or (TLET_RS01105 and TLET_RS07750) or TLET_RS01100 | -
methionyl aminopeptidase | H2O + H+ + met-L-ala-L ⇌ L-Alanine + L-Methionine | cytosol | - | TLET_RS03075 or (TLET_RS01105 and TLET_RS07750) or TLET_RS01100 | -
aminopeptidase | H2O + Gly-Met ⇌ Glycine + L-Methionine | cytosol | 3.4.13.18 | TLET_RS03075 or (TLET_RS01105 and TLET_RS07750) or TLET_RS01100 | -
Gly-Leu aminopeptidase | H2O + Gly-Leu ⇌ Glycine + L-Leucine | cytosol | 3.4.11.2 | TLET_RS03075 or (TLET_RS01105 and TLET_RS07750) or TLET_RS01100 | -
methionyl aminopeptidase | H2O + gly-asn-L ⇌ Glycine + L-Asparagine | cytosol | - | TLET_RS03075 or (TLET_RS01105 and TLET_RS07750) or TLET_RS01100 | -
para-aminobenzoate synthetase component II | L-Glutamine + Chorismate → Pyruvate + L-Glutamate + H+ + ABEE | cytosol | - | - | -
pyruvate ferredoxin oxidoreductase | CO2 + Acetyl-CoA + H+ + Reducedferredoxin ⇌ CoA + Pyruvate + Oxidizedferredoxin | cytosol | 1.2.7.1 | TLET_RS09130 or TLET_RS09115 or TLET_RS09120 or TLET_RS09125 | -
isopentadecanoyl-lipoteichoic acid synthesis (n=24), linked, glucose substituted | 24 UDP-glucose + Isopentadecanoyllipoteichoic acid (n=24), linked, unsubstituted ⇌ 24 UDP + Isopentadecanoyllipoteichoic acid (n=24), linked, glucose substituted | cytosol | 2.4.1.52 | TLET_RS06020 | -
4-methyl-pentanoyl-ACP:malonyl-[acyl-carrier-protein] C-acyltransferase (decarboxylating) | Malonyl-acyl-carrierprotein- + 4-methyl-pentanoyl-ACP → CO2 + ACP + 6-methyl-3-oxo-heptanoyl-ACP | cytosol | 2.3.1.0 | TLET_RS02185 and TLET_RS05460 and TLET_RS05500 | -
6-methyl-3-oxo-heptanoyl-ACP:NADP+ oxidoreductase | NADPH + H+ + 6-methyl-3-oxo-heptanoyl-ACP ⇌ NADP + 6-methyl-3-hydroxy-heptanoyl-ACP | cytosol | 1.1.1.0 | TLET_RS05470 | -
NAD kinase (dTTP) | NAD + TTP ⇌ NADP + H+ + dTDP | cytosol | 2.7.1.23 | TLET_RS04780 | -
palmitoyl-lipoteichoic acid synthesis (n=24), linked, N-acetylglucosamine substituted | 24 UDP-N-acetylglucosamine + Palmitoyllipoteichoic acid (n=24), linked, unsubstituted ⇌ 24 UDP + Palmitoyllipoteichoic acid (n=24), linked, N-acetyl-D-glucosamine | cytosol | 2.7.8.- | TLET_RS03945 and TLET_RS05150 | -
methionyl aminopeptidase | H2O + gly-pro-L → Glycine + L-Proline | cytosol | - | TLET_RS03075 or (TLET_RS01105 and TLET_RS07750) or TLET_RS01100 | -
(S)-2-methylbutanoyl-CoA:oxygen 2,3-oxidoreductase | O2 + 2 2-Methylbutyryl-CoA ⇌ 2 H2O + 2 Tiglyl-CoA | cytosol | 1.3.99.2 | TLET_RS09405 | -
6-methyl-heptanoyl-ACP:malonyl-[acyl-carrier-protein] C-acyltransferase (decarboxylating) | Malonyl-acyl-carrierprotein- + 6-methyl-heptanoyl-ACP → CO2 + ACP + 8-methyl-3-oxo-nonanoyl-ACP | cytosol | 2.3.1.0 | TLET_RS05460 and TLET_RS05500 and TLET_RS02185 | -
8-methyl-3-oxo-nonanoyl-ACP:NADP+ oxidoreductase | NADPH + H+ + 8-methyl-3-oxo-nonanoyl-ACP ⇌ NADP + 8-methyl-3-hydroxy-nonanoyl-ACP | cytosol | 1.1.1.0 | TLET_RS05470 | -
anteisopentadecanoyl-lipoteichoic acid synthesis (n=24), linked, N-acetylglucosamine substituted | 24 UDP-N-acetylglucosamine + Anteisopentadecanoyllipoteichoic acid (n=24), linked, unsubstituted ⇌ 24 UDP + Anteisopentadecanoyllipoteichoic acid (n=24), linked, N-acetyl-D-glucosamine | cytosol | 2.7.8.- | TLET_RS03945 and TLET_RS05150 | -
NCAIR synthetase and NCAIR mutase | ATP + H2CO3 + AIR → ADP + Phosphate + H+ + 5'-Phosphoribosyl-4-carboxy-5-aminoimidazole | cytosol | - | TLET_RS09855 | -
4-amino-5-hydroxymethyl-2-methylpyrimidine synthetase | H2O + AIR ⇌ 0.5 O2 + Phosphate + H+ + Glycolaldehyde + Toxopyrimidine | cytosol | - | TLET_RS09000 | -
Ethanolamine:oxygen oxidoreductase (deaminating) | NH3 + H2O2 + Glycolaldehyde → H2O + O2 + Aminoethanol | cytosol | 1.4.3.8 | - | -
Acetyl-CoA:carbon-dioxide ligase (ADP-forming) | Acetyl-CoA + Carboxybiotin-carboxyl-carrier protein → Malonyl-CoA + Holo-[carboxylase] | cytosol | 6.4.1.2 | TLET_RS00915 | -
guanylate kinase (GMP:dATP) | H+ + dATP + GMP ⇌ GDP + dADP | cytosol | - | TLET_RS08365 | -
RNA transcription | → RNA transcription | cytosol | - | TLET_RS00655 and TLET_RS03100 and TLET_RS10150 and TLET_RS02445 and TLET_RS08805 and TLET_RS04045 and TLET_RS02450 and TLET_RS00310 and TLET_RS01420 | -
anteisoheptadecanoyl-lipoteichoic acid synthesis (n=24), linked, glucose substituted | 24 UDP-glucose + Anteisoheptadecanoyllipoteichoic acid (n=24), linked, unsubstituted ⇌ 24 UDP + Anteisoheptadecanoyllipoteichoic acid (n=24), linked, glucose substituted | cytosol | 2.4.1.52 | TLET_RS06020 | -
alpha-N-arabinofuranosidase | 2 H2O + Arabinan → 3 L-Arabinose | cytosol | 3.2.1.55 | TLET_RS05870 and TLET_RS05875 | -
aminopeptidase | H2O + Ala-Leu → L-Alanine + L-Leucine | cytosol | 3.4.13.18 | TLET_RS03075 or (TLET_RS01105 and TLET_RS07750) or TLET_RS01100 | -
myristoyl-lipoteichoic acid synthesis (n=24), linked, glucose substituted | 24 UDP-glucose + Myristoyllipoteichoic acid (n=24), linked, unsubstituted ⇌ 24 UDP + Myristoyllipoteichoic acid (n=24), linked, glucose substituted | cytosol | 2.4.1.52 | TLET_RS06020 | -
Protein biosynthesis | → Protein biosynthesis | cytosol | - | TLET_RS03105 and TLET_RS10165 and TLET_RS00295 and TLET_RS02940 and TLET_RS03405 and TLET_RS02435 and TLET_RS02390 and TLET_RS08465 and TLET_RS03030 and TLET_RS02980 and TLET_RS06905 and TLET_RS04760 and TLET_RS02965 and TLET_RS03905 and TLET_RS07885 and TLET_RS03035 and TLET_RS09485 and TLET_RS04240 and TLET_RS02985 and TLET_RS03095 and TLET_RS01955 and TLET_RS03055 and TLET_RS08520 and TLET_RS03900 and TLET_RS03530 and TLET_RS01785 and TLET_RS02975 and TLET_RS07530 and TLET_RS00670 and TLET_RS03050 and TLET_RS01190 and TLET_RS10170 and TLET_RS04040 and TLET_RS09745 and TLET_RS04320 and TLET_RS02995 and TLET_RS06900 and TLET_RS03885 and TLET_RS00300 and TLET_RS03040 and TLET_RS04250 and TLET_RS10180 and TLET_RS07135 and TLET_RS04315 and TLET_RS02655 and TLET_RS00645 and TLET_RS02945 and TLET_RS10225 and TLET_RS10160 and TLET_RS03025 and TLET_RS07175 and TLET_RS03085 and TLET_RS02385 and TLET_RS02960 and TLET_RS08910 and TLET_RS03005 and TLET_RS10200 and TLET_RS03000 and TLET_RS02440 and TLET_RS03045 and TLET_RS08835 and TLET_RS03060 and TLET_RS03090 and TLET_RS03020 and TLET_RS08220 and TLET_RS08340 and TLET_RS07780 and TLET_RS04015 and TLET_RS09225 and TLET_RS03015 and TLET_RS02430 and TLET_RS02970 and TLET_RS03010 and TLET_RS02990 | -
12-methyl-tridecanoyl-ACP:malonyl-[acyl-carrier-protein] C-acyltransferase (decarboxylating) | Malonyl-acyl-carrierprotein- + 12-methyl-tridecanoyl-ACP → CO2 + ACP + 14-methyl-3-oxo-pentadecanoyl-ACP | cytosol | 2.3.1.0 | TLET_RS02185 and TLET_RS05460 and TLET_RS05500 | -
14-methyl-3-oxo-pentadecanoyl-ACP:NADP+ oxidoreductase | NADPH + H+ + 14-methyl-3-oxo-pentadecanoyl-ACP ⇌ NADP + 14-methyl-3-hydroxy-pentadecanoyl-ACP | cytosol | 1.1.1.0 | TLET_RS05470 | -
Poly(glycerol-phosphate) alpha-glucosyltransferase | 45 UDP-glucose + Prenol-45n teichoic acid ⇌ 45 UDP + Prenol-45n teichoic acid-glucose substituted | cytosol | 2.4.1.52 | TLET_RS06020 | -
anteisopentadecanoyl-lipoteichoic acid synthesis (n=24), linked, glucose substituted | 24 UDP-glucose + Anteisopentadecanoyllipoteichoic acid (n=24), linked, unsubstituted ⇌ 24 UDP + Anteisopentadecanoyllipoteichoic acid (n=24), linked, glucose substituted | cytosol | 2.4.1.52 | TLET_RS06020 | -
teichuronic acid (n=45), unlinked, GalNAc-GlcA repeated | 45 UDPglucuronate + 45 UDP-N-acetyl-D-galactosamine ⇌ 45 UDP + 45 UMP + teichuronic acid (GlcA + GalNac, 45 repeating unit) | cytosol | - | TLET_RS09715 | -
3-Oxooctodecanoyl-ACP:malonyl-[acyl-carrier-protein] C-acyltransferase (decarboxylating) | hexadecanoyl-acp + Malonyl-acyl-carrierprotein- → CO2 + ACP + 3-Oxooctodecanoyl-ACP | cytosol | 2.3.1.0 | TLET_RS02185 and TLET_RS05460 and TLET_RS05500 | -
3-Hydroxyoctodecanoyl-ACP:NADP+ oxidoreductase | NADPH + H+ + 3-Oxooctodecanoyl-ACP ⇌ NADP + 3-Hydroxyoctodecanoyl-ACP | cytosol | 1.1.1.0 | TLET_RS05470 | -
isopentadecanoyl-lipoteichoic acid synthesis (n=24), linked, N-acetylglucosamine substituted | 24 UDP-N-acetylglucosamine + Isopentadecanoyllipoteichoic acid (n=24), linked, unsubstituted ⇌ 24 UDP + Isopentadecanoyllipoteichoic acid (n=24), linked, N-acetyl-D-glucosamine | cytosol | 2.7.8.- | TLET_RS03945 and TLET_RS05150 | -
rxn04132 | H2O + 5-Hydroxyisourate → CO2 + H+ + (R)-Allantoin | cytosol | - | - | -
D-mannose-6-phosphate aldose-ketose-isomerase | D-mannose-6-phosphate ⇌ D-fructose-6-phosphate | cytosol | 5.3.1.8 | TLET_RS03475 and TLET_RS08930 | -
D-glucose-6-phosphate aldose-ketose-isomerase | D-glucose-6-phosphate ⇌ D-fructose-6-phosphate | cytosol | 5.3.1.9 | TLET_RS08530 | -
isoheptadecanoyl-lipoteichoic acid synthesis (n=24), linked, N-acetylglucosamine substituted | 24 UDP-N-acetylglucosamine + Isoheptadecanoyllipoteichoic acid (n=24), linked, unsubstituted ⇌ 24 UDP + Isoheptadecanoyllipoteichoic acid (n=24), linked, N-acetyl-D-glucosamine | cytosol | 2.7.8.- | TLET_RS03945 and TLET_RS05150 | -
isotetradecanoyl-lipoteichoic acid synthesis (n=24), linked, glucose substituted | 24 UDP-glucose + Isotetradecanoyllipoteichoic acid (n=24), linked, unsubstituted ⇌ 24 UDP + Isotetradecanoyllipoteichoic acid (n=24), linked, glucose substituted | cytosol | 2.4.1.52 | TLET_RS06020 | -
beta-glucosidase (methyl-alpha-D-glucoside) | H2O + alpha-Methyl-D-glucoside ⇌ D-Glucose + Methanol | cytosol | 3.2.1.21 | TLET_RS06825 and TLET_RS07400 | -
beta-glucosidase | H2O + beta-Methylglucoside ⇌ D-Glucose + Methanol | cytosol | 3.2.1.21 | TLET_RS06825 and TLET_RS07400 | -
Glycerone phosphate phosphohydrolase (alkaline optimum) | H2O + Glycerone-phosphate → Phosphate + Glycerone | cytosol | 3.1.3.1, 3.1.3.2 | TLET_RS08140 and TLET_RS00735 | -
glycerol-3-phosphate: acyl-coa acyltransferase (16:0) | H+ + Glycerol-3-phosphate + Palmitoyl-CoA → CoA + 1-hexadecanoyl-sn-glycerol 3-phosphate | cytosol | 2.3.1.15 | TLET_RS08495 and TLET_RS09740 | -
palmitoyl-1-acylglycerol-3-phosphate O-acyltransferase | Palmitoyl-CoA + 1-hexadecanoyl-sn-glycerol 3-phosphate → CoA + 1,2-dihexadecanoyl-sn-glycerol 3-phosphate | cytosol | 2.3.1.51 | TLET_RS01680 | -
isohexadecanoyl-lipoteichoic acid synthesis (n=24), linked, glucose substituted | 24 UDP-glucose + Isohexadecanoyllipoteichoic acid (n=24), linked, unsubstituted ⇌ 24 UDP + Isohexadecanoyllipoteichoic acid (n=24), linked, glucose substituted | cytosol | 2.4.1.52 | TLET_RS06020 | -
isoheptadecanoyl-lipoteichoic acid synthesis (n=24), linked, glucose substituted | 24 UDP-glucose + Isoheptadecanoyllipoteichoic acid (n=24), linked, unsubstituted ⇌ 24 UDP + Isoheptadecanoyllipoteichoic acid (n=24), linked, glucose substituted | cytosol | 2.4.1.52 | TLET_RS06020 | -
stearoyl-lipoteichoic acid synthesis (n=24), linked, N-acetylglucosamine substituted | 24 UDP-N-acetylglucosamine + Stearoyllipoteichoic acid (n=24), linked, unsubstituted ⇌ 24 UDP + Stearoyllipoteichoic acid (n=24), linked, N-acetyl-D-glucosamine | cytosol | 2.7.8.- | TLET_RS03945 and TLET_RS05150 | -
Dihydrolipoamide:NAD+ oxidoreductase | NAD + Dihydrolipoamide ⇌ NADH + H+ + Lipoamide | cytosol | 1.8.1.4 | TLET_RS01605 | -
isohexadecanoyl-lipoteichoic acid synthesis (n=24), linked, N-acetylglucosamine substituted | 24 UDP-N-acetylglucosamine + Isohexadecanoyllipoteichoic acid (n=24), linked, unsubstituted ⇌ 24 UDP + Isohexadecanoyllipoteichoic acid (n=24), linked, N-acetyl-D-glucosamine | cytosol | 2.7.8.- | TLET_RS03945 and TLET_RS05150 | -
6-phospho-beta-D-glucosyl-(1->4)-D-glucose 6-phosphoglucohydrolase | H2O + cellobiose 6-phoshate → D-Glucose + D-glucose-6-phosphate | cytosol | 3.2.1.86 | TLET_RS00240 | -
rxn04133 | H2O + 5-Hydroxyisourate → CO2 + H+ + Allantoin | cytosol | - | - | -
8-methyl-nonanoyl-ACP:malonyl-[acyl-carrier-protein] C-acyltransferase (decarboxylating) | Malonyl-acyl-carrierprotein- + 8-methyl-nonanoyl-ACP → CO2 + ACP + 10-methyl-3-oxo-undecanoyl-ACP | cytosol | 2.3.1.0 | TLET_RS05460 and TLET_RS05500 and TLET_RS02185 | -
10-methyl-3-oxo-undecanoyl-ACP:NADP+ oxidoreductase | NADPH + H+ + 10-methyl-3-oxo-undecanoyl-ACP ⇌ NADP + 10-methyl-3-hydroxy-undecanoyl-ACP | cytosol | 1.1.1.0 | TLET_RS05470 | -
stearoyl-lipoteichoic acid synthesis (n=24), linked, glucose substituted | 24 UDP-glucose + Stearoyllipoteichoic acid (n=24), linked, unsubstituted ⇌ 24 UDP + Stearoyllipoteichoic acid (n=24), linked, glucose substituted | cytosol | 2.4.1.52 | TLET_RS06020 | -
myristoyl-lipoteichoic acid synthesis (n=24), linked, N-acetylglucosamine substituted | 24 UDP-N-acetylglucosamine + Myristoyllipoteichoic acid (n=24), linked, unsubstituted ⇌ 24 UDP + Myristoyllipoteichoic acid (n=24), linked, N-acetyl-D-glucosamine | cytosol | 2.7.8.- | TLET_RS03945 and TLET_RS05150 | -
Cystathionine L-homocysteine-lyase (deaminating) | H2O + Cystathionine → NH3 + Pyruvate + Homocysteine | cytosol | 4.4.1.8 | TLET_RS09545 | -
2-Methylpropanoyl-CoA:oxygen 2,3-oxidoreductase | O2 + 2 Isobutyryl-CoA → 2 H2O + 2 Methacrylyl-CoA | cytosol | 1.3.99.2 | TLET_RS09405 | -
isotetradecanoyl-lipoteichoic acid synthesis (n=24), linked, N-acetylglucosamine substituted | 24 UDP-N-acetylglucosamine + Isotetradecanoyllipoteichoic acid (n=24), linked, unsubstituted ⇌ 24 UDP + Isotetradecanoyllipoteichoic acid (n=24), linked, N-acetyl-D-glucosamine | cytosol | 2.7.8.- | TLET_RS03945 and TLET_RS05150 | -
10-methyl-undecanoyl-ACP:malonyl-[acyl-carrier-protein] C-acyltransferase (decarboxylating) | Malonyl-acyl-carrierprotein- + 10-methyl-undecanoyl-ACP → CO2 + ACP + 12-methyl-3-oxo-tridecanoyl-ACP | cytosol | 2.3.1.0 | TLET_RS02185 and TLET_RS05460 and TLET_RS05500 | -
12-methyl-3-oxo-tridecanoyl-ACP:NADP+ oxidoreductase | NADPH + H+ + 12-methyl-3-oxo-tridecanoyl-ACP ⇌ NADP + 12-methyl-3-hydroxy-tridecanoyl-ACP | cytosol | 1.1.1.0 | TLET_RS05470 | -
coproporphyrinogen oxidase | 2 O2 + 2 H+ + CoproporphyrinogenIII → 2 CO2 + 2 H2O2 + ProtoporphyrinogenIX | cytosol | - | - | -
acetyl-phosphate ammonia:thioredoxin disulfide oxidoreductase(glycine-forming) | H2O + NH3 + Acetylphosphate + trdox → Phosphate + Glycine + H+ + trdrd | cytosol | 1.21.4.2 | - | -
2-octaprenyl-6-methoxyphenol hydroxylase | O2 + 2-Octaprenyl-6-methoxyphenol → H2O + 2-Octaprenyl-6-methoxy-1,4-benzoquinone | cytosol | - | - | -
4-hydroxy-benzyl-alcohol dehydrogenase | NAD + 4-Hydroxy-benzylalcohol → NADH + H+ + p-Hydroxybenzaldehyde | cytosol | - | - | -
stearoyl-cardiolipin synthase | 2 Phosphatidylglycerol dioctadecanoyl → Glycerol + Stearoylcardiolipin (B. subtilis) | cytosol | - | - | -
rxn12008 | Isopentenyldiphosphate + all-trans-Heptaprenyl diphosphate → PPi + H+ + Farnesylfarnesylgeraniol | cytosol | 2.5.1.- | - | -
menaquinone biosynthesis protein-related | 2-Oxoglutarate + H+ + Isochorismate → CO2 + Pyruvate + SHCHC | cytosol | 2.5.1.64, 4.1.1.71, 4.1.3.- | - | -
2-octaprenylphenol hydroxylase | O2 + 2 2-Octaprenylphenol → 2 2-Octaprenyl-6-hydroxyphenol | cytosol | - | - | -